Phenylalanine, tyrosine and tryptophan biosynthesis in Acidaminococcus intestini (strain RyC-MR95)
Subsystem of Path2Models BMID000000142045, a genome-scale metabolic model of Acidaminococcus intestini (strain RyC-MR95). It holds 30 reactions and 24 genes.
The model assigns no subsystems; reactions are grouped by the KEGG pathway of their KEGG reaction, so a group may be only a fragment of its pathway. Arrows are two-way because the pipeline did not curate directions.

- H2O + D-glyceraldehyde 3-phosphate + L-tryptophan zwitterion <=> L-serine + (1S,2R)-1-C-(indol-3-yl)glycerol 3-phosphate(2-) in the intracellular. L-serine hydro-lyase [adding 1-C-(indol-3-yl)glycerol 3-phosphate; L-tryptophan and glyceraldehyde-3-phosphate-forming] (EC 4.2.1.20), encoded by Acin_2186 or Acin_2187.
- indole + D-glyceraldehyde 3-phosphate <=> (1S,2R)-1-C-(indol-3-yl)glycerol 3-phosphate(2-) in the intracellular. (1S,2R)-1-C-(indol-3-yl)glycerol 3-phosphate D-glyceraldehyde-3-phosphate-lyase (EC 4.1.2.8, 4.2.1.20), encoded by Acin_2186.
- H(+) + 1-(2-carboxylatophenylamino)-1-deoxy-D-ribulose 5-phosphate(3-) <=> CO(2) + H2O + (1S,2R)-1-C-(indol-3-yl)glycerol 3-phosphate(2-) in the intracellular. 1-(2-Carboxyphenylamino)-1-deoxy-D-ribulose-5-phosphate carboxy-lyase(cyclizing) (EC 4.1.1.48), encoded by Acin_2189.
- H(+) + prephenate <=> CO(2) + H2O + keto-phenylpyruvate in the intracellular. prephenate hydro-lyase (decarboxylating; phenylpyruvate-forming) (EC 1.3.1.12, 4.2.1.51, 4.2.1.91), encoded by Acin_0029.
- H(+) + L-arogenate(1-) <=> CO(2) + H2O + L-phenylalanine in the intracellular. L-arogenate hydro-lyase (decarboxylating; L-phenylalanine-forming) (EC 4.2.1.51, 4.2.1.91), encoded by Acin_0029.
- prephenate + NAD(+) <=> NADH(2-) + CO(2) + 3-(4-hydroxyphenyl)pyruvate in the intracellular. Prephenate:NAD+ oxidoreductase(decarboxylating) (EC 1.3.1.12, 1.3.1.43, 1.3.1.52), encoded by Acin_0025.
- 2-oxoglutarate + L-tyrosine zwitterion <=> 3-(4-hydroxyphenyl)pyruvate + L-glutamate in the intracellular. L-tyrosine:2-oxoglutarate aminotransferase (EC 2.6.1.1, 2.6.1.5, 2.6.1.57, 2.6.1.9), encoded by Acin_0414 or Acin_1200 or Acin_0890 or Acin_0412.
- CO(2) + 3-(4-hydroxyphenyl)pyruvate + NADPH <=> NADP(+) + prephenate in the intracellular. Prephenate:NADP+ oxidoreductase(decarboxylating) (EC 1.3.1.13, 1.3.1.43), encoded by Acin_0025.
- H(+) + NADPH + 3-Dehydroshikimate <=> NADP(+) + shikimate in the intracellular. Shikimate:NADP+ 3-oxidoreductase (EC 1.1.1.25, 1.1.1.282), encoded by Acin_0030 or Acin_0035.
- H(+) + 3-phosphoshikimate + ADP <=> ATP + shikimate in the intracellular. ATP:shikimate 3-phosphotransferase (EC 2.7.1.71), encoded by Acin_0031 or Acin_0050.
- 3-Dehydroshikimate + pyrroloquinoline quinol(3-) <=> pyrroloquinoline quinone + shikimate in the intracellular. Shikimate:pyrroloquinoline-quinone 3-oxidoreductase (EC 1.1.5.8, 1.1.99.25), encoded by Acin_0030 or Acin_0035.
- H(+) + NADH(2-) + 3-Dehydroshikimate <=> shikimate + NAD(+) in the intracellular. shikimate:NAD+ 3-oxidoreductase (EC 1.1.1.-, 1.1.1.25, 1.1.1.282), encoded by Acin_0030 or Acin_0035.
- H2O + NAD(+) + L-phenylalanine <=> H(+) + NADH(2-) + NH4(+) + keto-phenylpyruvate in the intracellular. L-phenylalanine:NAD+ oxidoreductase (deaminating) (EC 1.4.1.20, 1.4.1.9), encoded by Acin_0412 or Acin_0414 or Acin_0890 or Acin_1200.
- H(+) + anthranilate + H2O + pyruvate <=> NH4(+) + chorismate(2-) in the intracellular. chorismate pyruvate-lyase (amino-accepting; anthranilate-forming) (EC 4.1.3.27), encoded by Acin_2191 or Acin_2192.
- chorismate(2-) + phosphate <=> 5-O-(1-carboxylatovinyl)-3-phosphonatoshikimate in the intracellular. 5-O-(1-Carboxyvinyl)-3-phosphoshikimate phosphate-lyase (chorismate-forming) (EC 4.2.3.5), encoded by Acin_0028.
- 3-phosphoshikimate + phosphoenolpyruvate <=> 5-O-(1-carboxylatovinyl)-3-phosphonatoshikimate + phosphate in the intracellular. Phosphoenolpyruvate:3-phosphoshikimate 5-O-(1-carboxyvinyl)-transferase (EC 2.5.1.19), encoded by Acin_0027.
- H(+) + anthranilate + pyruvate + L-glutamate <=> chorismate(2-) + L-glutamine zwitterion in the intracellular. Chorismate pyruvate-lyase (amino-accepting) (EC 4.1.3.27), encoded by Acin_2191 or Acin_2192.
- chorismate(2-) <=> prephenate in the intracellular. Chorismate pyruvatemutase (EC 5.4.99.5), encoded by Acin_0029 or Acin_1163.
- oxaloacetate + L-arogenate(1-) <=> L-aspartate(1-) + prephenate in the intracellular. L-arogenate:2-oxoglutarate aminotransferase (EC 2.6.1.57, 2.6.1.78), encoded by Acin_0412.
- H2O + dioxygen + L-phenylalanine <=> NH4(+) + keto-phenylpyruvate + hydrogen peroxide in the intracellular. L-Phenylalanine:oxygen oxidoreductase (deaminating) (EC 1.4.3.2), encoded by Acin_0412 or Acin_0414 or Acin_0890 or Acin_1200.
- H(+) + H2O + dioxygen + L-tyrosine zwitterion <=> H(+) + NH4(+) + 3-(4-hydroxyphenyl)pyruvate + hydrogen peroxide in the intracellular. L-Tyrosine:oxygen oxidoreductase (deaminating) (EC 1.4.3.2), encoded by Acin_0412 or Acin_0414 or Acin_0890 or Acin_1200.
- pyruvate + L-tyrosine zwitterion <=> 3-(4-hydroxyphenyl)pyruvate + L-alanine zwitterion in the intracellular. L-tyrosine:pyruvate aminotransferase (EC 2.6.1.58), encoded by Acin_0412 or Acin_0414 or Acin_0890 or Acin_1200.
- pyruvate + L-phenylalanine <=> keto-phenylpyruvate + L-alanine zwitterion in the intracellular. L-phenylalanine:pyruvate aminotransferase (EC 2.6.1.58), encoded by Acin_0412 or Acin_0414 or Acin_0890 or Acin_1200.
- 2-oxoglutarate + L-phenylalanine <=> keto-phenylpyruvate + L-glutamate in the intracellular. L-Phenylalanine:2-oxoglutarate aminotransferase (EC 2.6.1.1, 2.6.1.24, 2.6.1.42, 2.6.1.5, 2.6.1.57, 2.6.1.58, 2.6.1.60, 2.6.1.7, 2.6.1.9), encoded by Acin_0412 or Acin_0890 or Acin_0414 or Acin_1200.
- H2O + L-tryptophan zwitterion <=> indole + L-serine in the intracellular. L-serine hydro-lyase (adding indole; L-tryptophan-forming) (EC 4.2.1.122, 4.2.1.20), encoded by Acin_2187 or Acin_2186.
- H2O + D-erythrose 4-phosphate(2-) + phosphoenolpyruvate <=> 7-phospho-2-dehydro-3-deoxy-D-arabino-heptonate + phosphate in the intracellular. Phosphoenolpyruvate:D-erythrose-4-phosphate C-(1-carboxyvinyl)transferase (phosphate hydrolysing, 2-carboxy-2-oxoethyl-forming) (EC 2.5.1.54, 4.1.2.15), encoded by Acin_0024 or Acin_1697.
- (-)-3-dehydroquinate + phosphate <=> 7-phospho-2-dehydro-3-deoxy-D-arabino-heptonate in the intracellular. 2-Dehydro-3-deoxy-D-arabino-heptonate 7-phosphate phosphate-lyase (cyclyzing) (EC 4.2.3.4, 4.6.1.3), encoded by Acin_0026.
- anthranilate + 5-phosphoribosyl diphosphate <=> diphosphate(3-) + N-(5-phosphonato-beta-D-ribosyl)anthranilate in the intracellular. N-(5-Phospho-D-ribosyl)anthranilate:pyrophosphate phosphoribosyl-transferase (EC 2.4.2.18), encoded by Acin_2190.
- N-(5-phosphonato-beta-D-ribosyl)anthranilate <=> 1-(2-carboxylatophenylamino)-1-deoxy-D-ribulose 5-phosphate(3-) in the intracellular. N-(5-Phospho-beta-D-ribosyl)anthranilate ketol-isomerase (EC 5.3.1.24), encoded by Acin_2188.
- H2O + 3-Dehydroshikimate <=> (-)-3-dehydroquinate in the intracellular. 3-Dehydroquinate hydro-lyase (EC 4.2.1.10), encoded by Acin_0049.

Genes: Acin_2186, Acin_2187, Acin_0414, Acin_1200, Acin_0890, Acin_0412, Acin_0024, Acin_1697, Acin_0028, Acin_2189, Acin_2188, Acin_2190, Acin_2191, Acin_2192, Acin_0029, Acin_1163, Acin_0025, Acin_0027, Acin_0031, Acin_0050, Acin_0030, Acin_0035, Acin_0049, Acin_0026